Path2Models BMID000000142789: Synthesis and degradation of ketone bodies
Organism: Streptococcus mutans GS-5
1 reaction and 1 gene.
The model assigns no subsystems; reactions are grouped by the KEGG pathway of their KEGG reaction, so a group may be only a fragment of its pathway. Arrows are two-way because the pipeline did not curate directions.

reaction | equation | compartment | EC | gene rule | PMID
acetyl-CoA:acetoacetyl-CoA C-acetyltransferase (thioester-hydrolysing, carboxymethyl-forming) | H(+) + CoA + (3S)-3-hydroxy-3-methylglutaryl-CoA(5-) ⇌ acetoacetyl-CoA(4-) + H2O + acetyl-CoA(4-) | intracellular | 2.3.3.10, 4.1.3.5 | SMUGS5_04170 | -